Pathway: Metabolic pathways - Acinetobacter sp. NCu2D-2 (part 2 of 7)
KEGG pathway aciu01100
Organism: Acinetobacter sp. NCu2D-2 (Prokaryotes > Bacteria > other Gammaproteobacteria > Acinetobacter)
Genes are placed on KEGG's reference pathway by orthology. The organism may not use every step.

Lysine biosynthesis, succinyl-DAP pathway, aspartate => lysine (module M00016, complete in this genome):
Step 5: 2,3,4,5-Tetrahydrodipicolinate <=> N-Succinyl-2-L-amino-6-oxoheptanedioate. Succinyl-CoA + 2,3,4,5-Tetrahydrodipicolinate + H2O <=> CoA + N-Succinyl-2-L-amino-6-oxoheptanedioate (R04365, EC 2.3.1.117). Catalysed by 2,3,4,5-tetrahydropyridine-2,6-dicarboxylate N-succinyltransferase: A3K93_08015.
Step 6: N-Succinyl-2-L-amino-6-oxoheptanedioate <=> N-Succinyl-LL-2,6-diaminoheptanedioate. N-Succinyl-LL-2,6-diaminoheptanedioate + 2-Oxoglutarate <=> N-Succinyl-2-L-amino-6-oxoheptanedioate + L-Glutamate (R04475, EC 2.6.1.17). Catalysed by acetylornithine/N-succinyldiaminopimelate aminotransferase: A3K93_04410; N-succinyldiaminopimelate aminotransferase: A3K93_07395.
Step 7: N-Succinyl-LL-2,6-diaminoheptanedioate <=> LL-2,6-Diaminoheptanedioate. N-Succinyl-LL-2,6-diaminoheptanedioate + H2O <=> Succinate + LL-2,6-Diaminoheptanedioate (R02734, EC 3.5.1.18). Catalysed by succinyl-diaminopimelate desuccinylase: A3K93_09065.
Step 8: LL-2,6-Diaminoheptanedioate <=> meso-2,6-Diaminoheptanedioate (R02735, EC 5.1.1.7). Catalysed by diaminopimelate epimerase: A3K93_08355.
Step 9: meso-2,6-Diaminoheptanedioate <=> L-Lysine. meso-2,6-Diaminoheptanedioate <=> L-Lysine + CO2 (R00451, EC 4.1.1.20). Catalysed by diaminopimelate decarboxylase: A3K93_08360.

Histidine biosynthesis, PRPP => histidine (module M00026, complete in this genome):
Step 1: 5-Phospho-alpha-D-ribose 1-diphosphate <=> 1-(5-Phospho-D-ribosyl)-ATP. 1-(5-Phospho-D-ribosyl)-ATP + Diphosphate <=> ATP + 5-Phospho-alpha-D-ribose 1-diphosphate (R01071, EC 2.4.2.17). Catalysed by ATP phosphoribosyltransferase: A3K93_02265; ATP phosphoribosyltransferase regulatory subunit: A3K93_07535.
Step 2: 1-(5-Phospho-D-ribosyl)-ATP <=> Phosphoribosyl-AMP. 1-(5-Phospho-D-ribosyl)-ATP + H2O <=> Phosphoribosyl-AMP + Diphosphate (R04035, EC 3.6.1.31). Catalysed by phosphoribosyl-AMP cyclohydrolase / phosphoribosyl-ATP pyrophosphohydrolase: A3K93_11310.
Step 3: Phosphoribosyl-AMP <=> 5-(5-Phospho-D-ribosylaminoformimino)-1-(5-phosphoribosyl)-imidazole-4-carboxamide. Phosphoribosyl-AMP + H2O <=> 5-(5-Phospho-D-ribosylaminoformimino)-1-(5-phosphoribosyl)-imidazole-4-carboxamide (R04037, EC 3.5.4.19). Catalysed by phosphoribosyl-AMP cyclohydrolase / phosphoribosyl-ATP pyrophosphohydrolase: A3K93_11310.
Step 4: 5-(5-Phospho-D-ribosylaminoformimino)-1-(5-phosphoribosyl)-imidazole-4-carboxamide <=> N-(5'-Phospho-D-1'-ribulosylformimino)-5-amino-1-(5''-phospho-D-ribosyl)-4-imidazolecarboxamide (R04640, EC 5.3.1.16). Catalysed by phosphoribosylformimino-5-aminoimidazole carboxamide ribotide isomerase: A3K93_00580.
Step 5: N-(5'-Phospho-D-1'-ribulosylformimino)-5-amino-1-(5''-phospho-D-ribosyl)-4-imidazolecarboxamide <=> D-erythro-1-(Imidazol-4-yl)glycerol 3-phosphate. N-(5'-Phospho-D-1'-ribulosylformimino)-5-amino-1-(5''-phospho-D-ribosyl)-4-imidazolecarboxamide + L-Glutamine <=> D-erythro-1-(Imidazol-4-yl)glycerol 3-phosphate + 1-(5'-Phosphoribosyl)-5-amino-4-imidazolecarboxamide + L-Glutamate (R04558, EC 4.3.2.10). Catalysed by imidazole glycerol-phosphate synthase subunit HisF: A3K93_00540; imidazole glycerol-phosphate synthase subunit HisH: A3K93_00600.
Step 6: D-erythro-1-(Imidazol-4-yl)glycerol 3-phosphate <=> 3-(Imidazol-4-yl)-2-oxopropyl phosphate. D-erythro-1-(Imidazol-4-yl)glycerol 3-phosphate <=> 3-(Imidazol-4-yl)-2-oxopropyl phosphate + H2O (R03457, EC 4.2.1.19). Catalysed by imidazoleglycerol-phosphate dehydratase: A3K93_00605.
Step 7: 3-(Imidazol-4-yl)-2-oxopropyl phosphate <=> L-Histidinol phosphate. L-Histidinol phosphate + 2-Oxoglutarate <=> 3-(Imidazol-4-yl)-2-oxopropyl phosphate + L-Glutamate (R03243, EC 2.6.1.9). Catalysed by histidinol-phosphate aminotransferase: A3K93_02275, A3K93_07615.
Step 8: L-Histidinol phosphate <=> L-Histidinol. Reaction R03013. No gene is listed for this step.
Step 9: L-Histidinol <=> L-Histidinal. L-Histidinol + NAD+ <=> L-Histidinal + NADH + H+ (R03012, EC 1.1.1.23). Catalysed by histidinol dehydrogenase: A3K93_02270.
Step 10: L-Histidinal <=> L-Histidine. L-Histidinal + H2O + NAD+ <=> L-Histidine + NADH + H+ (R01163, EC 1.1.1.23). Catalysed by histidinol dehydrogenase: A3K93_02270.

Gluconeogenesis, oxaloacetate => fructose-6P (module M00003, complete in this genome):
Step 1: Oxaloacetate <=> Phosphoenolpyruvate. GTP + Oxaloacetate <=> GDP + Phosphoenolpyruvate + CO2 (R00431, EC 4.1.1.32). Catalysed by phosphoenolpyruvate carboxykinase (GTP): A3K93_03610. Alternatively: ITP + Oxaloacetate <=> IDP + Phosphoenolpyruvate + CO2 (R00726, EC 4.1.1.32). Catalysed by phosphoenolpyruvate carboxykinase (GTP): A3K93_03610.
Step 2: Phosphoenolpyruvate <=> 2-Phospho-D-glycerate. 2-Phospho-D-glycerate <=> Phosphoenolpyruvate + H2O (R00658, EC 4.2.1.11). Catalysed by enolase 1/2/3: A3K93_06490.
Step 3: 2-Phospho-D-glycerate <=> 3-Phospho-D-glycerate (R01518, EC 5.4.2.12). Catalysed by 2,3-bisphosphoglycerate-independent phosphoglycerate mutase: A3K93_11625.
Step 4: 3-Phospho-D-glycerate <=> 3-Phospho-D-glyceroyl phosphate. ATP + 3-Phospho-D-glycerate <=> ADP + 3-Phospho-D-glyceroyl phosphate (R01512, EC 2.7.2.3). Catalysed by phosphoglycerate kinase: A3K93_05410.
Step 5: 3-Phospho-D-glyceroyl phosphate <=> D-Glyceraldehyde 3-phosphate. D-Glyceraldehyde 3-phosphate + Orthophosphate + NAD+ <=> 3-Phospho-D-glyceroyl phosphate + NADH + H+ (R01061, EC 1.2.1.12). Catalysed by glyceraldehyde 3-phosphate dehydrogenase (phosphorylating): A3K93_04235, A3K93_07545.
Step 6: D-Glyceraldehyde 3-phosphate <=> Glycerone phosphate (R01015, EC 5.3.1.1). Catalysed by triosephosphate isomerase (TIM): A3K93_11415.
Step 7: Glycerone phosphate + D-Glyceraldehyde 3-phosphate <=> D-Fructose 1,6-bisphosphate. D-Fructose 1,6-bisphosphate <=> Glycerone phosphate + D-Glyceraldehyde 3-phosphate (R01068, EC 4.1.2.13). Catalysed by fructose-bisphosphate aldolase, class II: A3K93_05420.
Step 8: D-Fructose 1,6-bisphosphate <=> D-Fructose 6-phosphate. D-Fructose 1,6-bisphosphate + H2O <=> D-Fructose 6-phosphate + Orthophosphate (R00762, EC 3.1.3.11). Catalysed by fructose-1,6-bisphosphatase I: A3K93_08175.

Deoxyribonucleotide biosynthesis, ADP/GDP/CDP/UDP => dATP/dGTP/dCTP/dUTP (module M00053, complete in this genome):
Step 1: ADP <=> dADP. dADP + Thioredoxin disulfide + H2O <=> Thioredoxin + ADP (R02017, EC 1.17.4.1). Catalysed by ribonucleoside-diphosphate reductase alpha chain: A3K93_09320; ribonucleoside-diphosphate reductase beta chain: A3K93_09325.
Step 2: dADP <=> dATP. ATP + dADP <=> ADP + dATP (R01137, EC 2.7.4.6). Catalysed by nucleoside-diphosphate kinase: A3K93_01830.
Step 3: New starting compound: GDP <=> dGDP. dGDP + Thioredoxin disulfide + H2O <=> GDP + Thioredoxin (R02019, EC 1.17.4.1). Catalysed by ribonucleoside-diphosphate reductase alpha chain: A3K93_09320; ribonucleoside-diphosphate reductase beta chain: A3K93_09325.
Step 4: dGDP <=> dGTP. ATP + dGDP <=> ADP + dGTP (R01857, EC 2.7.4.6). Catalysed by nucleoside-diphosphate kinase: A3K93_01830.
Step 5: New starting compound: CDP <=> dCDP. dCDP + Thioredoxin disulfide + H2O <=> Thioredoxin + CDP (R02024, EC 1.17.4.1). Catalysed by ribonucleoside-diphosphate reductase alpha chain: A3K93_09320; ribonucleoside-diphosphate reductase beta chain: A3K93_09325.
Step 6: dCDP <=> dCTP. ATP + dCDP <=> ADP + dCTP (R02326, EC 2.7.4.6). Catalysed by nucleoside-diphosphate kinase: A3K93_01830.
Step 7: New starting compound: UDP <=> dUDP. dUDP + Thioredoxin disulfide + H2O <=> Thioredoxin + UDP (R02018, EC 1.17.4.1). Catalysed by ribonucleoside-diphosphate reductase alpha chain: A3K93_09320; ribonucleoside-diphosphate reductase beta chain: A3K93_09325.
Step 8: dUDP <=> dUTP. ATP + dUDP <=> ADP + dUTP (R02331, EC 2.7.4.6). Catalysed by nucleoside-diphosphate kinase: A3K93_01830.

Siroheme biosynthesis, glutamyl-tRNA => siroheme (module M00846, complete in this genome):
Step 1: L-Glutamyl-tRNA(Glu) <=> (S)-4-Amino-5-oxopentanoate. Reaction R04109 (A3K93_08685), as in step 2 of module M00121.
Step 2: (S)-4-Amino-5-oxopentanoate <=> 5-Aminolevulinate. Reaction R02272 (A3K93_04820), as in step 3 of module M00121.
Step 3: 5-Aminolevulinate <=> Porphobilinogen. Reaction R00036 (A3K93_02760), as in step 4 of module M00121.
Step 4: Porphobilinogen <=> Hydroxymethylbilane. Reaction R00084 (A3K93_00715), as in step 5 of module M00121.
Step 5: Hydroxymethylbilane <=> Uroporphyrinogen III. Reaction R03165 (A3K93_00720), as in step 6 of module M00121.
Step 6: Uroporphyrinogen III <=> Precorrin 2. 2 S-Adenosyl-L-methionine + Uroporphyrinogen III <=> 2 S-Adenosyl-L-homocysteine + Precorrin 2 (R03194, EC 2.1.1.107). Catalysed by uroporphyrin-III C-methyltransferase / precorrin-2 dehydrogenase / sirohydrochlorin ferrochelatase: A3K93_08825.
Step 7: Precorrin 2 <=> Sirohydrochlorin. Precorrin 2 + NAD+ <=> Sirohydrochlorin + NADH + H+ (R03947, EC 1.3.1.76). Catalysed by uroporphyrin-III C-methyltransferase / precorrin-2 dehydrogenase / sirohydrochlorin ferrochelatase: A3K93_08825.
Step 8: Sirohydrochlorin <=> Siroheme. Siroheme + 2 H+ <=> Fe2+ + Sirohydrochlorin (R02864, EC 4.99.1.4). Catalysed by uroporphyrin-III C-methyltransferase / precorrin-2 dehydrogenase / sirohydrochlorin ferrochelatase: A3K93_08825.

PreQ1 biosynthesis, GTP => 7-Aminomethyl-7-deazaguanine (module M00988, complete in this genome):
Step 1: GTP <=> Formamidopyrimidine nucleoside triphosphate. GTP + H2O <=> Formamidopyrimidine nucleoside triphosphate (R00428, EC 3.5.4.16). Catalysed by GTP cyclohydrolase IA: A3K93_04085.
Step 2: Formamidopyrimidine nucleoside triphosphate <=> 2,5-Diaminopyrimidine nucleoside triphosphate. Formamidopyrimidine nucleoside triphosphate + H2O <=> 2,5-Diaminopyrimidine nucleoside triphosphate + Formate (R05046, EC 3.5.4.16). Catalysed by GTP cyclohydrolase IA: A3K93_04085.
Step 3: 2,5-Diaminopyrimidine nucleoside triphosphate <=> 2,5-Diamino-6-(5'-triphosphoryl-3',4'-trihydroxy-2'-oxopentyl)-amino-4-oxopyrimidine (R05048, EC 3.5.4.16). Catalysed by GTP cyclohydrolase IA: A3K93_04085.
Step 4: 2,5-Diamino-6-(5'-triphosphoryl-3',4'-trihydroxy-2'-oxopentyl)-amino-4-oxopyrimidine <=> 7,8-Dihydroneopterin 3'-triphosphate. 7,8-Dihydroneopterin 3'-triphosphate + H2O <=> 2,5-Diamino-6-(5'-triphosphoryl-3',4'-trihydroxy-2'-oxopentyl)-amino-4-oxopyrimidine (R04639, EC 3.5.4.16). Catalysed by GTP cyclohydrolase IA: A3K93_04085.
Step 5: 7,8-Dihydroneopterin 3'-triphosphate <=> 6-Carboxy-5,6,7,8-tetrahydropterin. 7,8-Dihydroneopterin 3'-triphosphate + H2O <=> 6-Carboxy-5,6,7,8-tetrahydropterin + Acetaldehyde + Triphosphate (R09959, EC 4.1.2.50). Catalysed by 6-pyruvoyltetrahydropterin/6-carboxytetrahydropterin synthase: A3K93_07055.
Step 6: 6-Carboxy-5,6,7,8-tetrahydropterin <=> 7-Carboxy-7-carbaguanine. 6-Carboxy-5,6,7,8-tetrahydropterin <=> 7-Carboxy-7-carbaguanine + Ammonia (R10002, EC 4.3.99.3). Catalysed by 7-carboxy-7-deazaguanine synthase: A3K93_08020.
Step 7: 7-Carboxy-7-carbaguanine <=> 7-Cyano-7-carbaguanine. 2 ATP + Ammonia + 7-Carboxy-7-carbaguanine <=> 2 AMP + 2 Diphosphate + 7-Cyano-7-carbaguanine (R09978, EC 6.3.4.20). Catalysed by 7-cyano-7-deazaguanine synthase: A3K93_08025.
Step 8: 7-Cyano-7-carbaguanine <=> 7-Aminomethyl-7-carbaguanine. 7-Aminomethyl-7-carbaguanine + 2 NADP+ <=> 7-Cyano-7-carbaguanine + 2 NADPH + 2 H+ (R07605, EC 1.7.1.13). Catalysed by 7-cyano-7-deazaguanine reductase: A3K93_07820.

Methylcitrate cycle (module M00982, complete in this genome):
Step 1: Oxaloacetate + Propanoyl-CoA <=> 2-Methylcitrate. 2-Methylcitrate + CoA <=> Propanoyl-CoA + Oxaloacetate + H2O (R00931, EC 2.3.3.5). Catalysed by 2-methylcitrate synthase: A3K93_05720.
Step 2: 2-Methylcitrate <=> 2-Methyl-trans-aconitate. 2-Methylcitrate <=> 2-Methyl-trans-aconitate + H2O (R11263, EC 4.2.1.117). Catalysed by 2-methylcitrate dehydratase (2-methyl-trans-aconitate forming): A3K93_09460.
Step 3: 2-Methyl-trans-aconitate <=> (Z)-But-2-ene-1,2,3-tricarboxylate (R11264, EC 5.3.3.-). Catalysed by 2-methylaconitate isomerase: A3K93_03135.
Step 4: (Z)-But-2-ene-1,2,3-tricarboxylate <=> (2S,3R)-3-Hydroxybutane-1,2,3-tricarboxylate. (2S,3R)-3-Hydroxybutane-1,2,3-tricarboxylate <=> (Z)-But-2-ene-1,2,3-tricarboxylate + H2O (R04425, EC 4.2.1.99). Catalysed by aconitate hydratase 2 / 2-methylisocitrate dehydratase: A3K93_06595.
Step 5: (2S,3R)-3-Hydroxybutane-1,2,3-tricarboxylate <=> Succinate. (2S,3R)-3-Hydroxybutane-1,2,3-tricarboxylate <=> Pyruvate + Succinate (R00409, EC 4.1.3.30). Catalysed by isocitrate/methylisocitrate lyase: A3K93_08520; methylisocitrate lyase: A3K93_05715.
Step 6: Succinate <=> Fumarate. Reaction R02164 (A3K93_03495, A3K93_03500, A3K93_03485, A3K93_03490), as in step 8 of module M00009.
Step 7: Fumarate <=> (S)-Malate. Reaction R01082 (A3K93_01655, A3K93_05850), as in step 9 of module M00009.
Step 8: (S)-Malate <=> Oxaloacetate. Reaction R00342 (A3K93_10235), as in step 10 of module M00009.

Shikimate pathway, phosphoenolpyruvate + erythrose-4P => chorismate (module M00022, complete in this genome):
Step 1: Phosphoenolpyruvate + D-Erythrose 4-phosphate <=> 2-Dehydro-3-deoxy-D-arabino-heptonate 7-phosphate. Phosphoenolpyruvate + D-Erythrose 4-phosphate + H2O <=> 2-Dehydro-3-deoxy-D-arabino-heptonate 7-phosphate + Orthophosphate (R01826, EC 2.5.1.54). Catalysed by 3-deoxy-7-phosphoheptulonate synthase: A3K93_06120, A3K93_06225.
Step 2: 2-Dehydro-3-deoxy-D-arabino-heptonate 7-phosphate <=> 3-Dehydroquinate. 2-Dehydro-3-deoxy-D-arabino-heptonate 7-phosphate <=> 3-Dehydroquinate + Orthophosphate (R03083, EC 4.2.3.4). Catalysed by 3-dehydroquinate synthase: A3K93_11175.
Step 3: 3-Dehydroquinate <=> 3-Dehydroshikimate. 3-Dehydroquinate <=> 3-Dehydroshikimate + H2O (R03084, EC 4.2.1.10). Catalysed by 3-dehydroquinate dehydratase II: A3K93_05775.
Step 4: 3-Dehydroshikimate <=> Shikimate. Shikimate + NADP+ <=> 3-Dehydroshikimate + NADPH + H+ (R02413, EC 1.1.1.25). Catalysed by shikimate dehydrogenase: A3K93_10695.
Step 5: Shikimate <=> Shikimate 3-phosphate. ATP + Shikimate <=> ADP + Shikimate 3-phosphate (R02412, EC 2.7.1.71). Catalysed by shikimate kinase: aroK (A3K93_11180).
Step 6: Shikimate 3-phosphate <=> 5-O-(1-Carboxyvinyl)-3-phosphoshikimate. Phosphoenolpyruvate + Shikimate 3-phosphate <=> Orthophosphate + 5-O-(1-Carboxyvinyl)-3-phosphoshikimate (R03460, EC 2.5.1.19). Catalysed by cyclohexadieny/prephenate dehydrogenase / 3-phosphoshikimate 1-carboxyvinyltransferase: A3K93_07610.
Step 7: 5-O-(1-Carboxyvinyl)-3-phosphoshikimate <=> Chorismate. 5-O-(1-Carboxyvinyl)-3-phosphoshikimate <=> Chorismate + Orthophosphate (R01714, EC 4.2.3.5). Catalysed by chorismate synthase: A3K93_06250.

UDP-MurNAc biosynthesis, Fru-6P => UDP-MurNAc (module M00995, complete in this genome):
Step 1: D-Fructose 6-phosphate <=> D-Glucosamine 6-phosphate. L-Glutamine + D-Fructose 6-phosphate <=> L-Glutamate + D-Glucosamine 6-phosphate (R00768, EC 2.6.1.16). Catalysed by glutamine---fructose-6-phosphate transaminase (isomerizing): A3K93_12155.
Step 2: D-Glucosamine 6-phosphate <=> alpha-D-Glucosamine 1-phosphate. alpha-D-Glucosamine 1-phosphate <=> D-Glucosamine 6-phosphate (R02060, EC 5.4.2.10). Catalysed by phosphoglucosamine mutase: A3K93_00210.
Step 3: alpha-D-Glucosamine 1-phosphate <=> N-Acetyl-alpha-D-glucosamine 1-phosphate. Acetyl-CoA + alpha-D-Glucosamine 1-phosphate <=> CoA + N-Acetyl-alpha-D-glucosamine 1-phosphate (R05332, EC 2.3.1.157). Catalysed by bifunctional UDP-N-acetylglucosamine pyrophosphorylase / glucosamine-1-phosphate N-acetyltransferase: A3K93_12150.
Step 4: N-Acetyl-alpha-D-glucosamine 1-phosphate <=> UDP-N-acetyl-alpha-D-glucosamine. UTP + N-Acetyl-alpha-D-glucosamine 1-phosphate <=> Diphosphate + UDP-N-acetyl-alpha-D-glucosamine (R00416, EC 2.7.7.23). Catalysed by bifunctional UDP-N-acetylglucosamine pyrophosphorylase / glucosamine-1-phosphate N-acetyltransferase: A3K93_12150.
Step 5: UDP-N-acetyl-alpha-D-glucosamine <=> UDP-N-acetyl-3-(1-carboxyvinyl)-D-glucosamine. Phosphoenolpyruvate + UDP-N-acetyl-alpha-D-glucosamine <=> UDP-N-acetyl-3-(1-carboxyvinyl)-D-glucosamine + Orthophosphate (R00660, EC 2.5.1.7). Catalysed by UDP-N-acetylglucosamine 1-carboxyvinyltransferase: A3K93_02260.
Step 6: UDP-N-acetyl-3-(1-carboxyvinyl)-D-glucosamine <=> UDP-N-acetylmuramate. UDP-N-acetylmuramate + NAD+ <=> UDP-N-acetyl-3-(1-carboxyvinyl)-D-glucosamine + NADH + H+ (R03191, EC 1.3.1.98). Catalysed by UDP-N-acetylmuramate dehydrogenase: A3K93_06855. Alternatively: UDP-N-acetylmuramate + NADP+ <=> UDP-N-acetyl-3-(1-carboxyvinyl)-D-glucosamine + NADPH + H+ (R03192, EC 1.3.1.98). Catalysed by UDP-N-acetylmuramate dehydrogenase: A3K93_06855.

Tryptophan biosynthesis, chorismate => tryptophan (module M00023, complete in this genome):
Step 1: Chorismate <=> Anthranilate. Chorismate + Ammonia <=> Anthranilate + Pyruvate + H2O (R00985, EC 4.1.3.27). Catalysed by anthranilate synthase component I: A3K93_00770; anthranilate synthase component II: A3K93_04105. Alternatively: Chorismate + L-Glutamine <=> Anthranilate + Pyruvate + L-Glutamate (R00986, EC 4.1.3.27). Catalysed by anthranilate synthase component I: A3K93_00770; anthranilate synthase component II: A3K93_04105.
Step 2: Anthranilate <=> N-(5-Phospho-D-ribosyl)anthranilate. N-(5-Phospho-D-ribosyl)anthranilate + Diphosphate <=> Anthranilate + 5-Phospho-alpha-D-ribose 1-diphosphate (R01073, EC 2.4.2.18). Catalysed by anthranilate phosphoribosyltransferase: A3K93_04100.
Step 3: N-(5-Phospho-D-ribosyl)anthranilate <=> 1-(2-Carboxyphenylamino)-1-deoxy-D-ribulose 5-phosphate (R03509, EC 5.3.1.24). Catalysed by phosphoribosylanthranilate isomerase: A3K93_02105.
Step 4: 1-(2-Carboxyphenylamino)-1-deoxy-D-ribulose 5-phosphate <=> Indoleglycerol phosphate. 1-(2-Carboxyphenylamino)-1-deoxy-D-ribulose 5-phosphate <=> Indoleglycerol phosphate + CO2 + H2O (R03508, EC 4.1.1.48). Catalysed by indole-3-glycerol phosphate synthase: A3K93_04095.
Step 5: Indoleglycerol phosphate <=> L-Tryptophan. L-Serine + Indoleglycerol phosphate <=> L-Tryptophan + D-Glyceraldehyde 3-phosphate + H2O (R02722, EC 4.2.1.20). Catalysed by tryptophan synthase alpha chain: A3K93_02140; tryptophan synthase beta chain: A3K93_02110, A3K93_06370.

Glyoxylate cycle (module M00012, complete in this genome):
Step 1: Acetyl-CoA + Oxaloacetate <=> Citrate. Reaction R00351 (A3K93_03480, A3K93_05720), as in step 1 of module M00009.
Step 2: Citrate <=> cis-Aconitate. Reaction R01325 (A3K93_06595), as in step 2 of module M00009.
Step 3: cis-Aconitate <=> Isocitrate. Reaction R01900 (A3K93_06595), as in step 2 of module M00009.
Step 4: Isocitrate <=> Glyoxylate. Isocitrate <=> Succinate + Glyoxylate (R00479, EC 4.1.3.1). Catalysed by isocitrate/methylisocitrate lyase: A3K93_08520.
Step 5: Acetyl-CoA + Glyoxylate <=> (S)-Malate. (S)-Malate + CoA <=> Acetyl-CoA + H2O + Glyoxylate (R00472, EC 2.3.3.9). Catalysed by malate synthase: A3K93_06985.
Step 6: (S)-Malate <=> Oxaloacetate. Reaction R00342 (A3K93_10235), as in step 10 of module M00009.

Threonine biosynthesis, aspartate => homoserine => threonine (module M00018, complete in this genome):
Step 1: L-Aspartate <=> 4-Phospho-L-aspartate. Reaction R00480 (A3K93_07560), as in step 1 of module M00016.
Step 2: 4-Phospho-L-aspartate <=> L-Aspartate 4-semialdehyde. Reaction R02291 (A3K93_01430), as in step 2 of module M00016.
Step 3: L-Aspartate 4-semialdehyde <=> L-Homoserine. L-Homoserine + NAD+ <=> L-Aspartate 4-semialdehyde + NADH + H+ (R01773, EC 1.1.1.3). Catalysed by homoserine dehydrogenase: A3K93_11590. Alternatively: L-Homoserine + NADP+ <=> L-Aspartate 4-semialdehyde + NADPH + H+ (R01775, EC 1.1.1.3). Catalysed by homoserine dehydrogenase: A3K93_11590.
Step 4: L-Homoserine <=> O-Phospho-L-homoserine. ATP + L-Homoserine <=> ADP + O-Phospho-L-homoserine (R01771, EC 2.7.1.39). Catalysed by phosphoserine / homoserine phosphotransferase: A3K93_03100; homoserine kinase type II: A3K93_00545.
Step 5: O-Phospho-L-homoserine <=> L-Threonine. O-Phospho-L-homoserine + H2O <=> L-Threonine + Orthophosphate (R01466, EC 4.2.3.1). Catalysed by threonine synthase: A3K93_11595.

Pyrimidine deoxyribonucleotide biosynthesis, UDP => dTTP (module M00938, complete in this genome):
Step 1: UDP <=> dUDP. Reaction R02018 (A3K93_09320, A3K93_09325), as in step 7 of module M00053.
Step 2: dUDP <=> dUTP. Reaction R02331 (A3K93_01830), as in step 8 of module M00053.
Step 3: dUTP <=> dUMP. dUTP + H2O <=> dUMP + Diphosphate (R02100, EC 3.6.1.23). Catalysed by dUTP diphosphatase: A3K93_02685.
Step 4: dUMP <=> dTMP. dUMP + 5,10-Methylenetetrahydrofolate <=> Dihydrofolate + dTMP (R02101, EC 2.1.1.45). Catalysed by thymidylate synthase: A3K93_01565.
Step 5: dTMP <=> dTDP. ATP + dTMP <=> ADP + dTDP (R02094, EC 2.7.4.9). Catalysed by dTMP kinase: A3K93_07960.
Step 6: dTDP <=> dTTP. ATP + dTDP <=> ADP + dTTP (R02093, EC 2.7.4.6). Catalysed by nucleoside-diphosphate kinase: A3K93_01830.

Ornithine biosynthesis, glutamate => ornithine (module M00028, complete in this genome):
Step 1: L-Glutamate <=> N-Acetyl-L-glutamate. Acetyl-CoA + L-Glutamate <=> CoA + N-Acetyl-L-glutamate (R00259, EC 2.3.1.1). Catalysed by glutamate N-acetyltransferase / amino-acid N-acetyltransferase: A3K93_02175; amino-acid N-acetyltransferase: A3K93_12920.
Step 2: N-Acetyl-L-glutamate <=> N-Acetyl-L-glutamate 5-phosphate. ATP + N-Acetyl-L-glutamate <=> ADP + N-Acetyl-L-glutamate 5-phosphate (R02649, EC 2.7.2.8). Catalysed by acetylglutamate kinase: A3K93_02695.
Step 3: N-Acetyl-L-glutamate 5-phosphate <=> N-Acetyl-L-glutamate 5-semialdehyde. N-Acetyl-L-glutamate 5-semialdehyde + Orthophosphate + NADP+ <=> N-Acetyl-L-glutamate 5-phosphate + NADPH + H+ (R03443, EC 1.2.1.38). Catalysed by N-acetyl-gamma-glutamyl-phosphate reductase: A3K93_05675.
Step 4: N-Acetyl-L-glutamate 5-semialdehyde <=> N-Acetylornithine. N-Acetylornithine + 2-Oxoglutarate <=> N-Acetyl-L-glutamate 5-semialdehyde + L-Glutamate (R02283, EC 2.6.1.11). Catalysed by acetylornithine/N-succinyldiaminopimelate aminotransferase: A3K93_04410.
Step 5: N-Acetylornithine <=> L-Ornithine. N-Acetylornithine + L-Glutamate <=> L-Ornithine + N-Acetyl-L-glutamate (R02282, EC 2.3.1.35). Catalysed by glutamate N-acetyltransferase / amino-acid N-acetyltransferase: A3K93_02175.

Guanine ribonucleotide biosynthesis, IMP => GDP,GTP (module M00050, complete in this genome):
Step 1: IMP <=> Xanthosine 5'-phosphate. IMP + NAD+ + H2O <=> Xanthosine 5'-phosphate + NADH + H+ (R01130, EC 1.1.1.205). Catalysed by IMP dehydrogenase: A3K93_00205.
Step 2: Xanthosine 5'-phosphate <=> GMP. ATP + Xanthosine 5'-phosphate + Ammonia <=> AMP + Diphosphate + GMP (R01230, EC 6.3.5.2). Catalysed by GMP synthase (glutamine-hydrolysing): A3K93_04985, A3K93_12060. Alternatively: ATP + Xanthosine 5'-phosphate + L-Glutamine + H2O <=> AMP + Diphosphate + GMP + L-Glutamate (R01231, EC 6.3.5.2). Catalysed by GMP synthase (glutamine-hydrolysing): A3K93_04985, A3K93_12060.
Step 3: GMP <=> GDP. ATP + GMP <=> ADP + GDP (R00332, EC 2.7.4.8). Catalysed by guanylate kinase: A3K93_10960.
Step 4: GDP <=> GTP. ATP + GDP <=> ADP + GTP (R00330, EC 2.7.4.6). Catalysed by nucleoside-diphosphate kinase: A3K93_01830.

Pyrimidine ribonucleotide biosynthesis, UMP => UDP/UTP,CDP/CTP (module M00052, complete in this genome):
Step 1: UMP <=> UDP. ATP + UMP <=> ADP + UDP (R00158, EC 2.7.4.22). Catalysed by uridylate kinase: A3K93_05245.
Step 2: UDP <=> UTP. ATP + UDP <=> ADP + UTP (R00156, EC 2.7.4.6). Catalysed by nucleoside-diphosphate kinase: A3K93_01830.
Step 3: UTP <=> CTP. ATP + UTP + Ammonia <=> ADP + Orthophosphate + CTP (R00571, EC 6.3.4.2). Catalysed by CTP synthase: A3K93_06500. Alternatively: ATP + UTP + L-Glutamine + H2O <=> ADP + Orthophosphate + CTP + L-Glutamate (R00573, EC 6.3.4.2). Catalysed by CTP synthase: A3K93_06500.
Step 4: CTP <=> CDP. ATP + CDP <=> ADP + CTP (R00570, EC 2.7.4.6). Catalysed by nucleoside-diphosphate kinase: A3K93_01830.

Pantothenate biosynthesis, valine/L-aspartate => pantothenate (module M00119, complete in this genome):
Step 1: L-Valine <=> 3-Methyl-2-oxobutanoic acid. Reaction R01214 (A3K93_01945), as in step 5 of module M00019.
Step 2: 3-Methyl-2-oxobutanoic acid <=> 2-Dehydropantoate. 5,10-Methylenetetrahydrofolate + 3-Methyl-2-oxobutanoic acid + H2O <=> Tetrahydrofolate + 2-Dehydropantoate (R01226, EC 2.1.2.11). Catalysed by 3-methyl-2-oxobutanoate hydroxymethyltransferase: A3K93_01910.
Step 3: 2-Dehydropantoate <=> (R)-Pantoate. (R)-Pantoate + NADP+ <=> 2-Dehydropantoate + NADPH + H+ (R02472, EC 1.1.1.169). Catalysed by 2-dehydropantoate 2-reductase: A3K93_14265.
Step 4: New starting compound: L-Aspartate <=> beta-Alanine. L-Aspartate <=> beta-Alanine + CO2 (R00489, EC 4.1.1.11). Catalysed by aspartate 1-decarboxylase: A3K93_08740.
Step 5: (R)-Pantoate + beta-Alanine <=> Pantothenate. ATP + (R)-Pantoate + beta-Alanine <=> AMP + Diphosphate + Pantothenate (R02473, EC 6.3.2.1). Catalysed by pantoate--beta-alanine ligase: A3K93_01915.

Pentose phosphate pathway, non-oxidative phase, fructose-6P => ribose-5P (module M00007, complete in this genome):
Step 1: D-Fructose 6-phosphate + D-Glyceraldehyde 3-phosphate <=> D-Erythrose 4-phosphate + D-Xylulose 5-phosphate (R01067, EC 2.2.1.1). Catalysed by transketolase: A3K93_04955.
Step 2: D-Erythrose 4-phosphate + D-Fructose 6-phosphate <=> Sedoheptulose 7-phosphate + D-Glyceraldehyde 3-phosphate. Sedoheptulose 7-phosphate + D-Glyceraldehyde 3-phosphate <=> D-Erythrose 4-phosphate + D-Fructose 6-phosphate (R08575, EC 2.2.1.2). Catalysed by transaldolase: A3K93_06920.
Step 3: Sedoheptulose 7-phosphate + D-Glyceraldehyde 3-phosphate <=> D-Ribose 5-phosphate + D-Xylulose 5-phosphate (R01641, EC 2.2.1.1). Catalysed by transketolase: A3K93_04955.
Step 4: D-Xylulose 5-phosphate <=> D-Ribulose 5-phosphate. D-Ribulose 5-phosphate <=> D-Xylulose 5-phosphate (R01529, EC 5.1.3.1). Catalysed by ribulose-phosphate 3-epimerase: A3K93_02370.
Step 5: D-Ribulose 5-phosphate <=> D-Ribose 5-phosphate. D-Ribose 5-phosphate <=> D-Ribulose 5-phosphate (R01056, EC 5.3.1.6). Catalysed by ribose 5-phosphate isomerase A: A3K93_05655.

Coenzyme A biosynthesis, pantothenate => CoA (module M00120, complete in this genome):
Step 1: Pantothenate <=> D-4'-Phosphopantothenate. ATP + Pantothenate <=> ADP + D-4'-Phosphopantothenate (R03018, EC 2.7.1.33). Catalysed by type III pantothenate kinase: A3K93_02435.
Step 2: D-4'-Phosphopantothenate <=> (R)-4'-Phosphopantothenoyl-L-cysteine. CTP + D-4'-Phosphopantothenate + L-Cysteine <=> CMP + Diphosphate + (R)-4'-Phosphopantothenoyl-L-cysteine (R04231, EC 6.3.2.5). Catalysed by phosphopantothenoylcysteine decarboxylase / phosphopantothenate---cysteine ligase: A3K93_10075.
Step 3: (R)-4'-Phosphopantothenoyl-L-cysteine <=> Pantetheine 4'-phosphate. (R)-4'-Phosphopantothenoyl-L-cysteine <=> Pantetheine 4'-phosphate + CO2 (R03269, EC 4.1.1.36). Catalysed by phosphopantothenoylcysteine decarboxylase / phosphopantothenate---cysteine ligase: A3K93_10075.
Step 4: Pantetheine 4'-phosphate <=> Dephospho-CoA. ATP + Pantetheine 4'-phosphate <=> Diphosphate + Dephospho-CoA (R03035, EC 2.7.7.3). Catalysed by pantetheine-phosphate adenylyltransferase: A3K93_08650.
Step 5: Dephospho-CoA <=> CoA. ATP + Dephospho-CoA <=> ADP + CoA (R00130, EC 2.7.1.24). Catalysed by dephospho-CoA kinase: A3K93_11435.

Homoprotocatechuate degradation, homoprotocatechuate => 2-oxohept-3-enedioate (module M00533, complete in this genome):
Step 1: 3,4-Dihydroxyphenylacetate <=> 2-Hydroxy-5-carboxymethylmuconate semialdehyde. 3,4-Dihydroxyphenylacetate + Oxygen <=> 2-Hydroxy-5-carboxymethylmuconate semialdehyde (R03303, EC 1.13.11.15). Catalysed by 3,4-dihydroxyphenylacetate 2,3-dioxygenase: A3K93_02910.
Step 2: 2-Hydroxy-5-carboxymethylmuconate semialdehyde <=> 5-Carboxymethyl-2-hydroxymuconate. 2-Hydroxy-5-carboxymethylmuconate semialdehyde + NAD+ + H2O <=> 5-Carboxymethyl-2-hydroxymuconate + NADH + H+ (R04418, EC 1.2.1.60). Catalysed by 5-carboxymethyl-2-hydroxymuconic-semialdehyde dehydrogenase: A3K93_02905.
Step 3: 5-Carboxymethyl-2-hydroxymuconate <=> 5-Carboxy-2-oxohept-3-enedioate (R04379, EC 5.3.3.10). Catalysed by 5-carboxymethyl-2-hydroxymuconate isomerase: A3K93_02915.
Step 4: 5-Carboxy-2-oxohept-3-enedioate <=> 2-Hydroxyhepta-2,4-dienedioate. 5-Carboxy-2-oxohept-3-enedioate <=> 2-Hydroxyhepta-2,4-dienedioate + CO2 (R04380, EC 4.1.1.68). Catalysed by 5-oxopent-3-ene-1,2,5-tricarboxylate decarboxylase / 2-hydroxyhepta-2,4-diene-1,7-dioate isomerase: A3K93_02895, A3K93_02900.
Step 5: 2-Hydroxyhepta-2,4-dienedioate <=> 2-Oxohept-3-enedioate. 2-Oxohept-3-enedioate <=> 2-Hydroxyhepta-2,4-dienedioate (R04134, EC 5.3.3.-). Catalysed by 5-oxopent-3-ene-1,2,5-tricarboxylate decarboxylase / 2-hydroxyhepta-2,4-diene-1,7-dioate isomerase: A3K93_02895, A3K93_02900.

Adenine ribonucleotide biosynthesis, IMP => ADP,ATP (module M00049, complete in this genome):
Step 1: IMP <=> N6-(1,2-Dicarboxyethyl)-AMP. GTP + IMP + L-Aspartate <=> GDP + Orthophosphate + N6-(1,2-Dicarboxyethyl)-AMP (R01135, EC 6.3.4.4). Catalysed by adenylosuccinate synthase: A3K93_07530.
Step 2: N6-(1,2-Dicarboxyethyl)-AMP <=> AMP. N6-(1,2-Dicarboxyethyl)-AMP <=> Fumarate + AMP (R01083, EC 4.3.2.2). Catalysed by adenylosuccinate lyase: A3K93_04350.
Step 3: AMP <=> ADP. ATP + AMP <=> 2 ADP (R00127, EC 2.7.4.3). Catalysed by adenylate kinase: A3K93_03690.
Step 4: ADP <=> ATP. ATP + NDP <=> ADP + Nucleoside triphosphate (R00331, EC 2.7.4.6). Catalysed by nucleoside-diphosphate kinase: A3K93_01830.

CMP-KDO biosynthesis, ribulose-5P => CMP-KDO (module M00063, complete in this genome):
Step 1: D-Ribulose 5-phosphate <=> D-Arabinose 5-phosphate. D-Arabinose 5-phosphate <=> D-Ribulose 5-phosphate (R01530, EC 5.3.1.13). Catalysed by arabinose-5-phosphate isomerase: A3K93_05000.
Step 2: D-Arabinose 5-phosphate <=> 3-Deoxy-D-manno-octulosonate 8-phosphate. 3-Deoxy-D-manno-octulosonate 8-phosphate + Orthophosphate <=> Phosphoenolpyruvate + D-Arabinose 5-phosphate + H2O (R03254, EC 2.5.1.55). Catalysed by 2-dehydro-3-deoxyphosphooctonate aldolase (KDO 8-P synthase): A3K93_06495.
Step 3: 3-Deoxy-D-manno-octulosonate 8-phosphate <=> 3-Deoxy-D-manno-octulosonate. 3-Deoxy-D-manno-octulosonate 8-phosphate + H2O <=> 3-Deoxy-D-manno-octulosonate + Orthophosphate (R03350, EC 3.1.3.45). Catalysed by 3-deoxy-D-manno-octulosonate 8-phosphate phosphatase (KDO 8-P phosphatase): A3K93_05005.
Step 4: 3-Deoxy-D-manno-octulosonate <=> CMP-3-deoxy-D-manno-octulosonate. CTP + 3-Deoxy-D-manno-octulosonate <=> Diphosphate + CMP-3-deoxy-D-manno-octulosonate (R03351, EC 2.7.7.38). Catalysed by 3-deoxy-manno-octulosonate cytidylyltransferase (CMP-KDO synthetase): A3K93_07100.

Catechol ortho-cleavage, catechol => 3-oxoadipate (module M00568, complete in this genome):
Step 1: Catechol <=> cis,cis-Muconate. Catechol + Oxygen <=> cis,cis-Muconate (R00817, EC 1.13.11.1). Catalysed by catechol 1,2-dioxygenase: A3K93_14170.
Step 2: cis,cis-Muconate <=> (S)-5-Oxo-2,5-dihydrofuran-2-acetate (R06989, EC 5.5.1.1). Catalysed by muconate cycloisomerase: A3K93_14180.
Step 3: (S)-5-Oxo-2,5-dihydrofuran-2-acetate <=> 2-Oxo-2,3-dihydrofuran-5-acetate (R06990, EC 5.3.3.4). Catalysed by muconolactone D-isomerase: A3K93_14175.
Step 4: 2-Oxo-2,3-dihydrofuran-5-acetate <=> 3-Oxoadipate. 2-Oxo-2,3-dihydrofuran-5-acetate + H2O <=> 3-Oxoadipate (R02991, EC 3.1.1.24). Catalysed by 3-oxoadipate enol-lactonase: A3K93_14150.

Leucine biosynthesis, 2-oxoisovalerate => 2-oxoisocaproate (module M00432, complete in this genome):
Step 1: 3-Methyl-2-oxobutanoic acid + Acetyl-CoA <=> alpha-Isopropylmalate. alpha-Isopropylmalate + CoA <=> Acetyl-CoA + 3-Methyl-2-oxobutanoic acid + H2O (R01213, EC 2.3.3.13). Catalysed by 2-isopropylmalate synthase: A3K93_01620.
Step 2: alpha-Isopropylmalate => (2R,3S)-3-Isopropylmalate. alpha-Isopropylmalate <=> 2-Isopropylmaleate + H2O (R03968, EC 4.2.1.33). Catalysed by 3-isopropylmalate/(R)-2-methylmalate dehydratase large subunit: A3K93_01375; 3-isopropylmalate/(R)-2-methylmalate dehydratase small subunit: A3K93_01380. Then: (2R,3S)-3-Isopropylmalate <=> 2-Isopropylmaleate + H2O (R04001, EC 4.2.1.33). Catalysed by 3-isopropylmalate/(R)-2-methylmalate dehydratase large subunit: A3K93_01375; 3-isopropylmalate/(R)-2-methylmalate dehydratase small subunit: A3K93_01380.
Step 3: (2R,3S)-3-Isopropylmalate <=> 4-Methyl-2-oxopentanoate. (2R,3S)-3-Isopropylmalate + NAD+ <=> (2S)-2-Isopropyl-3-oxosuccinate + NADH + H+ (R04426, EC 1.1.1.85). Catalysed by 3-isopropylmalate dehydrogenase: A3K93_01390. Then: 4-Methyl-2-oxopentanoate + CO2 <=> (2S)-2-Isopropyl-3-oxosuccinate (R01652). Non-enzymatic.

dTDP-L-Rha biosynthesis, Glc-1P => dTDP-L-Rha (module M00793, complete in this genome):
Step 1: D-Glucose 1-phosphate <=> dTDP-glucose. dTTP + D-Glucose 1-phosphate <=> Diphosphate + dTDP-glucose (R02328, EC 2.7.7.24). Catalysed by glucose-1-phosphate thymidylyltransferase: A3K93_12235.
Step 2: dTDP-glucose <=> dTDP-4-oxo-6-deoxy-D-glucose. dTDP-glucose <=> dTDP-4-oxo-6-deoxy-D-glucose + H2O (R06513, EC 4.2.1.46). Catalysed by dTDP-glucose 4,6-dehydratase: A3K93_12245.
Step 3: dTDP-4-oxo-6-deoxy-D-glucose <=> dTDP-4-dehydro-beta-L-rhamnose (R06514, EC 5.1.3.13). Catalysed by dTDP-4-dehydrorhamnose 3,5-epimerase: A3K93_12230.
